Cardiolipin Biosynthesis CL(i-12:0/i-22:0/i-22:0/a-15:0) (SMP0054582, PW055490)

Organism: Homo sapiens
Category: Disease

Summary:
Cardiolipin (CL) is an important component of the inner mitochondrial membrane where it constitutes about 20% of the total lipid composition. It is essential for the optimal function of numerous enzymes that are involved in mitochondrial energy metabolism. (Wikipedia) Cardiolipin biosynthesis occurs mainly in the mitochondria, but there also exists an alternative synthesis route for CDP-diacylglycerol that takes place in the endoplasmic reticulum. This second route may supplement this pathway. All membrane-localized enzymes are coloured dark green in the image. First, dihydroxyacetone phosphate (or glycerone phosphate) from glycolysis is used by the cytosolic enzyme glycerol-3-phosphate dehydrogenase [NAD(+)] to synthesize sn-glycerol 3-phosphate. Second, the mitochondrial outer membrane enzyme glycerol-3-phosphate acyltransferase esterifies an acyl-group to the sn-1 position of sn-glycerol 3-phosphate to form 1-acyl-sn-glycerol 3-phosphate (lysophosphatidic acid or LPA). Third, the enzyme 1-acyl-sn-glycerol-3-phosphate acyltransferase converts LPA into phosphatidic acid (PA or 1,2-diacyl-sn-glycerol 3-phosphate) by esterifying an acyl-group to the sn-2 position of the glycerol backbone. PA is then transferred to the inner mitochondrial membrane to continue cardiolipin synthesis. Fourth, magnesium-dependent phosphatidate cytidylyltransferase catalyzes the conversion of PA into CDP-diacylglycerol. Fifth, CDP-diacylglycerol--glycerol-3-phosphate 3-phosphatidyltransferase synthesizes phosphatidylglycerophosphate (PGP). Sixth, phosphatidylglycerophosphatase and protein-tyrosine phosphatase dephosphorylates PGP to form phosphatidylglycerol (PG). Last, cardiolipin synthase catalyzes the synthesis of cardiolipin by transferring a phosphatidyl group from a second CDP-diacylglycerol to PG. It requires a divalent metal cation cofactor. Newly synthesized cardiolipins undergo remodeling, a process carried out by the enzyme tafazzin. A mutated tafazzin gene disrupts this post-synthetic remodeling and causes Barth syndrome (BTHS), an X-linked human disease (PMID: 16973164). BTHS patients seem to lack acyl specificity and consequently, many potential cardiolipin species can exist (PMID: 16226238).

Proteins:
Phosphatidate cytidylyltransferase 2 (CDS2, O95674); Cardiolipin synthase (CRLS1, Q9UJA2); CDP-diacylglycerol--glycerol-3-phosphate 3-phosphatidyltransferase, mitochondrial (PGS1, Q32NB8); Glycerol-3-phosphate acyltransferase 1, mitochondrial (GPAM, Q9HCL2); Glycerol-3-phosphate dehydrogenase [NAD(+)], cytoplasmic (GPD1, P21695); Phosphatidylglycerophosphatase and protein-tyrosine phosphatase 1 (PTPMT1, Q8WUK0); 1-acyl-sn-glycerol-3-phosphate acyltransferase epsilon (AGPAT5, Q9NUQ2)

Metabolites:
CDP-DG(i-12:0/i-22:0); CDP-DG(i-22:0/a-15:0); CL(i-12:0/i-22:0/i-22:0/a-15:0); Coenzyme A; Cytidine monophosphate; Cytidine triphosphate; Dihydroxyacetone phosphate; Glycerol 3-phosphate; Hydrogen Ion; Isodocosanoyl-CoA; Isododecanoyl-CoA; LPA(i-12:0/0:0); NAD; NADH; PA(i-12:0/i-22:0); PG(i-12:0/i-22:0); PGP(i-12:0/i-22:0); Phosphate; Pyrophosphate; Water

Reactions:
1. NADH + Dihydroxyacetone phosphate + Hydrogen Ion => NAD + Glycerol 3-phosphate; catalysed by Glycerol-3-phosphate dehydrogenase [NAD(+)], cytoplasmic (GPD1)
2. Isododecanoyl-CoA + Glycerol 3-phosphate => Coenzyme A + LPA(i-12:0/0:0); catalysed by Glycerol-3-phosphate acyltransferase 1, mitochondrial (GPAM)
3. LPA(i-12:0/0:0) + Isodocosanoyl-CoA => Coenzyme A + PA(i-12:0/i-22:0); catalysed by 1-acyl-sn-glycerol-3-phosphate acyltransferase epsilon (AGPAT5)
4. PA(i-12:0/i-22:0) + Cytidine triphosphate => CDP-DG(i-12:0/i-22:0) + Pyrophosphate; catalysed by Phosphatidate cytidylyltransferase 2 (CDS2); EC 2.7.7.41
5. CDP-DG(i-12:0/i-22:0) + Glycerol 3-phosphate => Cytidine monophosphate + PGP(i-12:0/i-22:0); catalysed by CDP-diacylglycerol--glycerol-3-phosphate 3-phosphatidyltransferase, mitochondrial (PGS1); EC 2.7.8.5
6. Water + PGP(i-12:0/i-22:0) => PG(i-12:0/i-22:0) + Phosphate; catalysed by Phosphatidylglycerophosphatase and protein-tyrosine phosphatase 1 (PTPMT1)
7. PG(i-12:0/i-22:0) + CDP-DG(i-22:0/a-15:0) => Cytidine monophosphate + CL(i-12:0/i-22:0/i-22:0/a-15:0); catalysed by Cardiolipin synthase (CRLS1)

Linked pathways:
Glycolysis via Dihydroxyacetone phosphate

References:
PMID 16678169, PMID 21173190, PMID 22409430, PMID 18238778, PMID 16460752, PMID 24549054, PMID 7772607, PMID 14702039, PMID 17974005